phenylacetate degradation I (aerobic) in an organism or community that the file does not name
Subsystem of ecoli_k12 (kshitijtandon/fisabio-gapseq-workshop), a genome-scale metabolic model of an organism or community that the file does not name. It holds 43 reactions and 11 genes.

1. Succinyl-CoA:acetyl-CoA C-acyltransferase, EC 2.3.1.16
   CoA + 3-Oxoadipyl-CoA => Acetyl-CoA + Succinyl-CoA  (cytosol)
   Genes: NP_415915.1 or NP_416728.1 or NP_416844.1 or NP_417321.2 or YP_026272.1
   KEGG R00829; MetaNetX MNXR94967

2. (S)-3-Hydroxybutanoyl-CoA:NAD+ oxidoreductase, EC 1.1.1.35
   NAD + (S)-3-Hydroxybutyryl-CoA <=> H+ + NADH + Acetoacetyl-CoA  (cytosol)
   Genes: NP_415913.1 and (NP_416843.1 or NP_418288.1)
   KEGG R01975; MetaNetX MNXR100541

3. Phenylacetate:CoA ligase, EC 6.2.1.30, 6.2.1.21
   ATP + CoA + PACT => PPi + 2 H+ + AMP + Phenylacetyl-CoA  (cytosol)
   Genes: NP_415916.1
   KEGG R02539; MetaNetX MNXR102315

4. 3-Hydroxypropionyl-CoA hydro-lyase, EC 4.2.1.17
   3-Hydroxypropanoyl-CoA <=> H2O + Acrylyl-CoA  (cytosol)
   Genes: (NP_415911.1 or NP_415912.1) and (NP_416843.1 or NP_418288.1)
   KEGG R03045; MetaNetX MNXR100691

5. 3-Hydroxyisopentyl-CoA hydro-lyase, EC 4.2.1.17
   3-Hydroxyisovaleryl-CoA <=> H2O + H+ + Dimethylacryloyl-CoA  (cytosol)
   Genes: (NP_415911.1 or NP_415912.1) and (NP_416843.1 or NP_418288.1)
   KEGG R04137; MetaNetX MNXR97882

6. (S)-3-Hydroxydodecanoyl-CoA hydro-lyase, EC 4.2.1.17
   (S)-3-Hydroxydodecanoyl-CoA <=> H2O + (2E)-Dodecenoyl-CoA  (cytosol)
   Genes: (NP_415911.1 or NP_415912.1) and (NP_416843.1 or NP_418288.1)
   KEGG R04170; MetaNetX MNXR97890

7. (2S,3S)-3-Hydroxy-2-methylbutanoyl-CoA hydro-liase, EC 4.2.1.17
   2-methyl-3-hydroxy-butyryl-CoA <=> H2O + Tiglyl-CoA  (cytosol)
   Genes: (NP_415911.1 or NP_415912.1) and (NP_416843.1 or NP_418288.1)
   KEGG R04204; MetaNetX MNXR97894

8. Enoyl-CoA-hydratase-1, EC 4.2.1.17
   H2O + H+ + Tiglyl-CoA <=> 3-Hydroxy-2-methyl-butyryl-CoA  (cytosol)
   Genes: (NP_415911.1 or NP_415912.1) and (NP_416843.1 or NP_418288.1)

9. (S)-3-Hydroxyisobutyryl-CoA hydro-lyase, EC 4.2.1.17
   H2O + Methacrylyl-CoA <=> (S)-3-Hydroxyisobutyryl-CoA  (cytosol)
   Genes: (NP_415911.1 or NP_415912.1) and (NP_416843.1 or NP_418288.1)
   MetaNetX MNXR97885

10. (S)-3-Hydroxyhexadecanoyl-CoA:NAD+ oxidoreductase, EC 1.1.1.35
   NAD + (S)-3-Hydroxyhexadecanoyl-CoA <=> H+ + NADH + 3-Oxopalmitoyl-CoA  (cytosol)
   Genes: NP_415913.1 and (NP_416843.1 or NP_418288.1)
   KEGG R04737; MetaNetX MNXR100548

11. (S)-3-Hydroxyhexadecanoyl-CoA hydro-lyase, EC 4.2.1.17
   (S)-3-Hydroxyhexadecanoyl-CoA <=> H2O + (2E)-Hexadecenoyl-CoA  (cytosol)
   Genes: (NP_415911.1 or NP_415912.1) and (NP_416843.1 or NP_418288.1)
   KEGG R04738; MetaNetX MNXR97892

12. (S)-3-Hydroxydodecanoyl-CoA:NAD+ oxidoreductase, EC 1.1.1.35
   NAD + (S)-3-Hydroxydodecanoyl-CoA <=> H+ + NADH + 3-Oxododecanoyl-CoA  (cytosol)
   Genes: NP_415913.1 and (NP_416843.1 or NP_418288.1)
   KEGG R04741; MetaNetX MNXR100546

13. (S)-Hydroxydecanoyl-CoA:NAD+ oxidoreductase, EC 1.1.1.35
   NAD + (S)-Hydroxydecanoyl-CoA <=> H+ + NADH + 3-Oxodecanoyl-CoA  (cytosol)
   Genes: NP_415913.1 and (NP_416843.1 or NP_418288.1)
   KEGG R04743; MetaNetX MNXR100545

14. (S)-Hydroxydecanoyl-CoA hydro-lyase, EC 4.2.1.17
   (S)-Hydroxydecanoyl-CoA <=> H2O + (2E)-Decenoyl-CoA  (cytosol)
   Genes: (NP_415911.1 or NP_415912.1) and (NP_416843.1 or NP_418288.1)
   KEGG R04744; MetaNetX MNXR97889

15. (S)-Hydroxyoctanoyl-CoA:NAD+ oxidoreductase, EC 1.1.1.35
   NAD + (S)-Hydroxyoctanoyl-CoA <=> H+ + NADH + 3-Oxooctanoyl-CoA  (cytosol)
   Genes: NP_415913.1 and (NP_416843.1 or NP_418288.1)
   KEGG R04745; MetaNetX MNXR100544

16. (S)-Hydroxyoctanoyl-CoA hydro-lyase, EC 4.2.1.17
   (S)-Hydroxyoctanoyl-CoA <=> H2O + (2E)-Octenoyl-CoA  (cytosol)
   Genes: (NP_415911.1 or NP_415912.1) and (NP_416843.1 or NP_418288.1)
   KEGG R04746; MetaNetX MNXR97888

17. (S)-Hydroxyhexanoyl-CoA:NAD+ oxidoreductase, EC 1.1.1.35
   NAD + (S)-Hydroxyhexanoyl-CoA <=> H+ + NADH + 3-Oxohexanoyl-CoA  (cytosol)
   Genes: NP_415913.1 and (NP_416843.1 or NP_418288.1)
   KEGG R04748; MetaNetX MNXR100543

18. (S)-Hydroxyhexanoyl-CoA hydro-lyase, EC 4.2.1.17
   (S)-Hydroxyhexanoyl-CoA <=> H2O + (2E)-Hexenoyl-CoA  (cytosol)
   Genes: (NP_415911.1 or NP_415912.1) and (NP_416843.1 or NP_418288.1)
   KEGG R04749; MetaNetX MNXR97886

19. 3alpha,7alpha,24-trihydroxy-5beta-cholestanoyl-CoA:NAD+ oxidoreductase, EC 1.1.1.35
   NAD + 3alpha,7alpha,24-Trihydroxy-5beta-cholestanoyl-CoA <=> H+ + NADH + 3alpha,7alpha-Dihydroxy-5beta-24-oxocholestanoyl-CoA  (cytosol)
   Genes: NP_415913.1 and (NP_416843.1 or NP_418288.1)
   KEGG R04810; MetaNetX MNXR109134

20. 3alpha,7alpha,12alpha,24-tetrahydroxy-5beta-cholestanoyl-CoA:NAD+ oxidoreductase, EC 1.1.1.35
   NAD + 3alpha,7alpha,12alpha,24-Tetrahydroxy-5beta-cholestanoyl-CoA <=> H+ + NADH + 3alpha,7alpha,12alpha-Trihydroxy-5beta-24-oxocholestanoyl-CoA  (cytosol)
   Genes: NP_415913.1 and (NP_416843.1 or NP_418288.1)
   KEGG R04812; MetaNetX MNXR109136

21. 3alpha,7alpha,12alpha,24-tetrahydroxy-5beta-cholestanoyl-CoA:NAD+ oxidoreductase, EC 1.1.1.35
   NAD + (24R,25R)-3alpha,7alpha,12alpha,24-Tetrahydroxy-5beta-cholestan-26- oyl-CoA <=> H+ + NADH + 3alpha,7alpha,12alpha-Trihydroxy-5beta-24-oxocholestanoyl-CoA  (cytosol)
   Genes: NP_415913.1 and (NP_416843.1 or NP_418288.1)

22. (3S)-3-Hydroxyacyl-CoA:NAD+ oxidoreductase, EC 1.1.1.35
   NAD + (Hydroxymethylphenyl)succinyl-CoA <=> H+ + NADH + Benzoylsuccinyl-CoA  (cytosol)
   Genes: NP_415913.1 and (NP_416843.1 or NP_418288.1)
   KEGG R05575; MetaNetX MNXR109693

23. cis-2-Methyl-5-isopropylhexa-2,5-dienoyl-CoA hydro-lyase, EC 4.2.1.17
   H2O + cis-2-Methyl-5-isopropylhexa-2,5-dienoyl-CoA <=> 3-Hydroxy-2,6-dimethyl-5-methylene-heptanoyl-CoA  (cytosol)
   Genes: (NP_415911.1 or NP_415912.1) and (NP_416843.1 or NP_418288.1)
   KEGG R06411; MetaNetX MNXR110228

24. trans-2-Methyl-5-isopropylhexa-2,5-dienoyl-CoA hydro-lyase, EC 4.2.1.17
   H2O + trans-2-Methyl-5-isopropylhexa-2,5-dienoyl-CoA <=> 3-Hydroxy-2,6-dimethyl-5-methylene-heptanoyl-CoA  (cytosol)
   Genes: (NP_415911.1 or NP_415912.1) and (NP_416843.1 or NP_418288.1)
   KEGG R06412; MetaNetX MNXR110229

25. (S)-3-hydroxyacyl-CoA:NAD+ oxidoreductase, EC 1.1.1.35
   H+ + NADH + 3-Oxoadipyl-CoA => NAD + (3S)-3-Hydroxyadipyl-CoA  (cytosol)
   Genes: NP_415913.1 and (NP_416843.1 or NP_418288.1)
   KEGG R06941; MetaNetX MNXR100555

26. (3S)-3-hydroxyacyl-CoA hydro-lyase, EC 4.2.1.17
   H2O + 5-Carboxy-2-pentenoyl-CoA <=> H+ + (3S)-3-Hydroxyadipyl-CoA  (cytosol)
   Genes: (NP_415911.1 or NP_415912.1) and (NP_416843.1 or NP_418288.1)
   MetaNetX MNXR110666

27. (3S)-3-Hydroxyacyl-CoA:NAD+ oxidoreductase, EC 1.1.1.35
   NAD + (S)-3-Hydroxyacyl-CoA <=> H+ + NADH + 3-Oxoacyl-CoA  (cytosol)
   Genes: NP_415913.1 and (NP_416843.1 or NP_418288.1)
   KEGG R01778; MetaNetX MNXR100551

28. (3S)-3-Hydroxyacyl-CoA hydro-lyase, EC 4.2.1.17
   (S)-3-Hydroxyacyl-CoA <=> H2O + trans-2-Enoyl-CoA  (cytosol)
   Genes: (NP_415911.1 or NP_415912.1) and (NP_416843.1 or NP_418288.1)
   KEGG R02685; MetaNetX MNXR107667

29. (3R)-3-Hydroxyacyl-CoA hydro-lyase, EC 4.2.1.17
   (R)-3-Hydroxyacyl-CoA <=> H2O + cis-2,3-Dehydroacyl-CoA  (cytosol)
   Genes: (NP_415911.1 or NP_415912.1) and (NP_416843.1 or NP_418288.1)
   KEGG R03224; MetaNetX MNXR108030

30. (S)-3-Hydroxytetradecanoyl-CoA:NAD+ oxidoreductase, EC 1.1.1.35
   H+ + NADH + 3-Oxotetradecanoyl-CoA => NAD + (S)-3-Hydroxytetradecanoyl-CoA  (cytosol)
   Genes: NP_415913.1 and (NP_416843.1 or NP_418288.1)
   KEGG R04739; MetaNetX MNXR100547

31. (S)-3-Hydroxytetradecanoyl-CoA hydro-lyase, EC 4.2.1.17
   (S)-3-Hydroxytetradecanoyl-CoA <=> H2O + (2E)-Tetradecenoyl-CoA  (cytosol)
   Genes: (NP_415911.1 or NP_415912.1) and (NP_416843.1 or NP_418288.1)
   KEGG R04740; MetaNetX MNXR97891

32. rxn07679, EC 4.2.1.17
   3-Hydroxy-OPC8-CoA <=> H2O + trans-2-Enoyl-OPC8-CoA  (cytosol)
   Genes: (NP_415911.1 or NP_415912.1) and (NP_416843.1 or NP_418288.1)
   KEGG R07889; MetaNetX MNXR111472

33. rxn07680, EC 1.1.1.35
   NAD + 3-Hydroxy-OPC8-CoA <=> H+ + NADH + 3-Oxo-OPC8-CoA  (cytosol)
   Genes: NP_415913.1 and (NP_416843.1 or NP_418288.1)
   KEGG R07890; MetaNetX MNXR111473

34. rxn07683, EC 4.2.1.17
   3-Hydroxy-OPC6-CoA <=> H2O + trans-2-Enoyl-OPC6-CoA  (cytosol)
   Genes: (NP_415911.1 or NP_415912.1) and (NP_416843.1 or NP_418288.1)
   KEGG R07893; MetaNetX MNXR111476

35. rxn07684, EC 1.1.1.35
   NAD + 3-Hydroxy-OPC6-CoA <=> H+ + NADH + 3-Oxo-OPC6-CoA  (cytosol)
   Genes: NP_415913.1 and (NP_416843.1 or NP_418288.1)
   KEGG R07894; MetaNetX MNXR111477

36. rxn07687, EC 4.2.1.17
   3-Hydroxy-OPC4-CoA <=> H2O + trans-2-Enoyl-OPC4-CoA  (cytosol)
   Genes: (NP_415911.1 or NP_415912.1) and (NP_416843.1 or NP_418288.1)
   KEGG R07897; MetaNetX MNXR111480

37. rxn07688, EC 1.1.1.35
   NAD + 3-Hydroxy-OPC4-CoA <=> H+ + NADH + 3-Oxo-OPC4-CoA  (cytosol)
   Genes: NP_415913.1 and (NP_416843.1 or NP_418288.1)
   KEGG R07898; MetaNetX MNXR111481

38. 3-hydroxy-5-methylhex-4-enoyl-CoA hydro-lyase, EC 4.2.1.17
   H2O + (2E)-5-Methylhexa-2,4-dienoyl-CoA <=> 3-Hydroxy-5-methylhex-4-enoyl-CoA  (cytosol)
   Genes: (NP_415911.1 or NP_415912.1) and (NP_416843.1 or NP_418288.1)
   KEGG R08093; MetaNetX MNXR111672

39. 3-hydroxy-5-methylhex-4-enoyl-CoA:NAD+ oxidoreductase, EC 1.1.1.35
   NAD + 3-Hydroxy-5-methylhex-4-enoyl-CoA <=> H+ + NADH + 5-Methyl-3-oxo-4-hexenoyl-CoA  (cytosol)
   Genes: NP_415913.1 and (NP_416843.1 or NP_418288.1)
   KEGG R08094; MetaNetX MNXR111673

40. 3-hydroxyacyl-CoA dehydratase (3-hydroxyoctadecanoyl-CoA), EC 4.2.1.17
   (S)-3-Hydroxyoctadecanoyl-CoA <=> H2O + (2E)-Octadecenoyl-CoA  (cytosol)
   Genes: (NP_415911.1 or NP_415912.1) and (NP_416843.1 or NP_418288.1)

41. 3-hydroxyacyl-CoA dehydrogenase (3-oxooctadecanoyl-CoA), EC 1.1.1.35
   NAD + (S)-3-Hydroxyoctadecanoyl-CoA => H+ + NADH + 3-Oxostearoyl-CoA  (cytosol)
   Genes: NP_415913.1 and (NP_416843.1 or NP_418288.1)

42. Enoyl-CoA hydratase, EC 4.2.1.17
   H2O + H+ + Methacrylyl-CoA <=> 3-Hydroxyisobutyryl-CoA  (cytosol)
   Genes: (NP_415911.1 or NP_415912.1) and (NP_416843.1 or NP_418288.1)

43. 3-Hydroxy-2-methylpropanoate:NAD+ oxidoreductase, EC 1.1.1.35
   NAD + (2R)-3-hydroxy-2-methylpropanoate <=> H+ + NADH + (2S)-2-methyl-3-oxopropanoate  (cytosol)
   Genes: NP_415913.1 and (NP_416843.1 or NP_418288.1)